Glutathione metabolism in Limosilactobacillus reuteri
Subsystem of Lactobacillus reuteri strain 105k (Tjmoutinho/Lactobacillus), a genome-scale metabolic model of Limosilactobacillus reuteri. It holds 4 reactions and 5 genes.
The model file names no subsystems; reactions are grouped by the subsystem or pathway that their identifiers have in BiGG, VMH, KEGG or MetaCyc, so a group may be only a fragment of its pathway.

- H2O + Cys-Gly <=> Glycine + L-Cysteine in the cytosol. L-cysteinylglycine dipeptidase (EC 3.4.11.1, 3.4.11.2, 3.4.11.23), encoded by 1598_._338_._peg_._1541 or 1598_._338_._peg_._1335.
- ATP + L-Glutamate + L-Cysteine => ADP + Phosphate + H+ + gamma-Glutamylcysteine in the cytosol. L-Glutamate:L-cysteine gamma-ligase (ADP-forming) (EC 6.3.2.2), encoded by 1598_._338_._peg_._1078 or 1598_._338_._peg_._1551.
- L-Glutamate + Cys-Gly => H2O + GSH in the cytosol. glutathione gamma-glutamylaminopeptidase (EC 2.3.2.2, 3.4.19.13), no gene assigned.
- 2 GSH + H2S2O3 <=> H+ + Sulfite + Oxidized glutathione + H2S in the cytosol. Thiosulfate:thiol sulfurtransferase (EC 2.8.1.3), encoded by 1598_._338_._peg_._2049.

Genes: 1598_._338_._peg_._1078, 1598_._338_._peg_._1551, 1598_._338_._peg_._1541, 1598_._338_._peg_._1335, 1598_._338_._peg_._2049